Cholesterol metabolism in Latilactobacillus curvatus
Subsystem of Latilactobacillus_curvatus_ELA214059_testmultiplegenomes (TheMEMOLab/SalmonMicrobialGenomeAtlas_SMGA), a genome-scale metabolic model of Latilactobacillus curvatus. It holds 4 reactions and 3 genes.

1. Dimethylallyltranstransferase (DMATT), EC 2.5.1.1
   Dimethylallyl diphosphate + Isopentenyl diphosphate → Geranyl diphosphate + Diphosphate  (cytosol)

2. Geranyltranstransferase (GRTT), EC 2.5.1.10
   Geranyl diphosphate + Isopentenyl diphosphate → Farnesyl diphosphate + Diphosphate  (cytosol)
   Genes: Latilactobacillus_curvatus_ELA214059__testmultiplegenomes.RAST.CDS.784

3. Farnesyltranstransferase (Trans, Trans, Cis-Geranylgeranyl Diphosphate-Generating) (FT), EC 2.5.1.-
   Farnesyl diphosphate + Isopentenyl diphosphate → Diphosphate + trans,trans,cis-Geranylgeranyl diphosphate  (cytosol)
   Genes: Latilactobacillus_curvatus_ELA214059__testmultiplegenomes.RAST.CDS.1136

4. (R)-Mevalonate:NADP+ Oxidoreductase (Coa Acylating) (r0488)
   Coenzyme A + (R)-mevalonate + 2 Nicotinamide adenine dinucleotide phosphate ⇌ 2 proton + Hydroxymethylglutaryl-CoA + 2 Nicotinamide adenine dinucleotide phosphate - reduced  (cytosol)
   Genes: Latilactobacillus_curvatus_ELA214059__testmultiplegenomes.RAST.CDS.661

Genes: Latilactobacillus_curvatus_ELA214059__testmultiplegenomes.RAST.CDS.1136, Latilactobacillus_curvatus_ELA214059__testmultiplegenomes.RAST.CDS.784, Latilactobacillus_curvatus_ELA214059__testmultiplegenomes.RAST.CDS.661